BiGGr 2067421_3: Lipopolysaccharide Biosynthesis / Recycling
Organism: Escherichia coli O25:H4 (genome 2067421.3)
22 reactions and 23 genes.
The model file names no subsystems; reactions are grouped by the subsystem or pathway that their identifiers have in BiGG, VMH, KEGG or MetaCyc, so a group may be only a fragment of its pathway.

- ATP(4-) + 2,3,2',3'-tetrakis(3-hydroxytetradecanoyl)-alpha-D-glucosaminyl-1,6-beta-D-glucosamine 1-phosphate(2-) → ADP(3-) + hydron + lipid IVA(4-) in the cytosol. Tetraacyldisaccharide 4'kinase (EC 2.7.1.130), encoded by MGNJPJKJ_03000.
- ATP(4-) + D-glycero-beta-D-manno-heptose 1-phosphate(2-) + hydron → ADP-D-glycero-beta-D-manno-heptose(2-) + diphosphate(3-) in the cytosol. D-glycero-D-manno-hepose 1-phosphate adenyltransferase (EC 2.7.7.70), encoded by MGNJPJKJ_00657.
- ADP-D-glycero-beta-D-manno-heptose(2-) → ADP-L-glycero-beta-D-manno-heptose(2-) in the cytosol. ADP-D-glycero-D-manno-heptose epimerase (EC 5.1.3.20), encoded by MGNJPJKJ_00091.
- ADP-L-glycero-beta-D-manno-heptose(2-) + (Kdo)2-lipid A(6-) (E. coli) → ADP(3-) + hydron + heptosyl-(KDO)2-lipid A(6-) in the cytosol. heptosyltransferase I (LPS core synthesis) (EC 2.4), encoded by MGNJPJKJ_00089.
- CMP-3-deoxy-beta-D-manno-octulosonate(2-) + lipid IVA(4-) → cytidine 5'-monophosphate(2-) + hydron + (KDO)-lipid IVA(5-) in the cytosol. 3-deoxy-D-manno-octulosonic acid transferase (EC 2.4.99.12), encoded by MGNJPJKJ_00077.
- CMP-3-deoxy-beta-D-manno-octulosonate(2-) + (KDO)-lipid IVA(5-) → cytidine 5'-monophosphate(2-) + hydron + (KDO)2-lipid IVA(6-) in the cytosol. 3-deoxy-D-manno-octulosonic acid transferase (EC 2.4.99.13), encoded by MGNJPJKJ_00077.
- sedoheptulose 7-phosphate(2-) → D-glycero-D-manno-heptose 7-phosphate(2-) in the cytosol. sedoheptulose 7-phosphate isomerase (EC 5.3.1.28), encoded by MGNJPJKJ_03822.
- ATP(4-) + D-glycero-D-manno-heptose 7-phosphate(2-) → ADP(3-) + D-glycero-beta-D-manno-heptose 1,7-bisphosphate(4-) + hydron in the cytosol. D-glycero-D-manno-heptose 7-phosphate kinase, encoded by MGNJPJKJ_00657.
- D-glycero-beta-D-manno-heptose 1,7-bisphosphate(4-) + water → D-glycero-beta-D-manno-heptose 1-phosphate(2-) + hydrogenphosphate in the cytosol. D-glycero-D-manno-heptose 1,7-bisphosphate phosphatase, encoded by MGNJPJKJ_03842.
- aldehydo-D-arabinose 5-phosphate(2-) + water + phosphonatoenolpyruvate → 3-deoxy-alpha-D-manno-2-octulosonate-8-phosphate(3-) + hydrogenphosphate in the cytosol. 3-deoxy -D-manno-octulosonic -acid 8-phosphate synthase (EC 2.5.1.55), encoded by MGNJPJKJ_02647.
- water + 3-deoxy-alpha-D-manno-2-octulosonate-8-phosphate(3-) → 3-deoxy-alpha-D-manno-oct-2-ulosonate + hydrogenphosphate in the cytosol. 3-deoxy-manno-octulosonate-8-phosphatase (EC 3.1.3.45), encoded by MGNJPJKJ_00518.
- CTP(4-) + 3-deoxy-alpha-D-manno-oct-2-ulosonate → CMP-3-deoxy-beta-D-manno-octulosonate(2-) + diphosphate(3-) in the cytosol. 3-deoxy-manno-octulosonate cytidylyltransferase (EC 2.7.7.38), encoded by MGNJPJKJ_00763.
- water + UDP-3-O-[(3R)-3-hydroxytetradecanoyl]-N-acetylglucosamine(2-) → acetate + UDP-3-O-[(3R)-3-hydroxytetradecanoyl]-alpha-D-glucosamine(1-) in the cytosol. UDP-3-O-acetylglucosamine deacetylase (EC 3.5.1.108), encoded by MGNJPJKJ_03954.
- ATP(4-) [cytosol] + water [cytosol] + (Kdo)2-lipid A(6-) (E. coli) [cytosol] → ADP(3-) [cytosol] + hydron [cytosol] + (Kdo)2-lipid A(6-) (E. coli) [periplasm] + hydrogenphosphate [cytosol]. lipid A transport via ABC system (periplasm), encoded by MGNJPJKJ_03001.
- ATP(4-) [cytosol] + water [cytosol] + (Kdo)2-lipid A(6-) (E. coli) [periplasm] → ADP(3-) [cytosol] + hydron [cytosol] + (Kdo)2-lipid A(6-) (E. coli) [extracellular space] + hydrogenphosphate [cytosol]. lipid A transport via ABC system (periplasm to extracellular), encoded by MGNJPJKJ_04226 and MGNJPJKJ_04227 and MGNJPJKJ_00517 and MGNJPJKJ_00515 and MGNJPJKJ_00516 and MGNJPJKJ_03997 and MGNJPJKJ_03422.
- alpha-D-FucNAc4-(1->4)-beta-D-ManNAcA-(1->4)-D-GlcNAc-undecaprenyl diphosphate(3-) [cytosol] → alpha-D-FucNAc4-(1->4)-beta-D-ManNAcA-(1->4)-D-GlcNAc-undecaprenyl diphosphate(3-) [periplasm]. enterobacterial common antigen transferase (flippase, cytoplasm to periplasm), encoded by MGNJPJKJ_04767.
- NAD(1-) + UDP-alpha-D-glucuronate(3-) → carbon dioxide + NADH(2-) + UDP-beta-L-threo-pentopyranos-4-ulose(2-) in the cytosol. UDP-glucuronate C-4'' decarboxylase (EC 1.1.1.305), encoded by MGNJPJKJ_01553.
- L-glutamate(1-) + UDP-beta-L-threo-pentopyranos-4-ulose(2-) ⇌ 2-oxoglutarate(2-) + UDP-4-amino-4-deoxy-beta-L-arabinopyranose(1-) in the cytosol. UDP-4''-ketopentose:UDP-4-amino-4-deoxy-L-arabinose aminotransferase (EC 2.6.1.87), encoded by MGNJPJKJ_01555.
- (6R)-10-formyltetrahydrofolate(2-) + UDP-4-amino-4-deoxy-beta-L-arabinopyranose(1-) → hydron + (6S)-5,6,7,8-tetrahydrofolate(2-) + UDP-4-deoxy-4-formamido-beta-L-arabinopyranose(2-) in the cytosol. UDP-L-Ara4N formyltransferase (EC 2.1.2.13), encoded by MGNJPJKJ_01553.
- ditrans,polycis-undecaprenyl phosphate(2-) [periplasm] → ditrans,polycis-undecaprenyl phosphate(2-) [cytosol]. undecaprenyl phosphate transport (cytoplasm to periplasm), no gene assigned.
- ATP(4-) [cytosol] + water [cytosol] + (KDO)2-lipid IVA(6-) [periplasm] → ADP(3-) [cytosol] + hydron [cytosol] + (KDO)2-lipid IVA(6-) [extracellular space] + hydrogenphosphate [cytosol]. KDO(2)-lipid IV A transport via ABC system (periplasm to extracellular), encoded by MGNJPJKJ_04226 and MGNJPJKJ_04227 and MGNJPJKJ_00517 and MGNJPJKJ_00515 and MGNJPJKJ_00516 and MGNJPJKJ_03997 and MGNJPJKJ_03422.
- 3-hydroxybenzoyl-CoA(4-) + water → 3-hydroxybenzoic acid + coenzyme A(4-) in the cytosol. 3-hydroxybenzoyl-CoA thioesterase, encoded by MGNJPJKJ_03464.